Folate metabolism in Lactobacillus delbrueckii subsp bulgaricus 2038
Subsystem of AGORA2 Lactobacillus delbrueckii subsp bulgaricus 2038, a genome-scale metabolic model of Lactobacillus delbrueckii subsp bulgaricus 2038, version 2.01. It holds 27 reactions and 28 genes.
Reactions are grouped by the subsystem they have in other AGORA2 strains.

1. 5-Formyltetrahydrofolate:L-glutamate N-formiminotransferase (5MTHFGLUNFT)
   5-formyltetrahydrofolate(2-) + L-glutamate <-> H+ + N-Formyl-L-glutamate + 5,6,7,8-Tetrahydrofolate  (cytoplasm)
   Genes: WP_003618469.1 or LBU_RS06440

2. Dihydrofolate Reductase (DHFR), EC 1.5.1.3
   7,8-Dihydrofolate + H+ + NADPH <-> NADP+ + 5,6,7,8-Tetrahydrofolate  (cytoplasm)
   Genes: 353496.3.738_12.peg

3. TetrahydrofolateL-glutamate gamma-ligase (ADP-forming) (FPGS_tm), EC 6.3.2.17
   ATP + L-glutamate + 5,6,7,8-Tetrahydrofolate -> ADP + H+ + phosphate + Tetrahydrofolyl-[Glu](2)  (cytoplasm)
   Genes: 353496.3.219_11_19.peg or 353496.3.675_19.peg

4. Formate-Tetrahydrofolate Ligase (FTHFL), EC 6.3.2.17
   ATP + Formate + 5,6,7,8-Tetrahydrofolate -> 10-Formyltetrahydrofolate + ADP + phosphate  (cytoplasm)
   Genes: WP_003619676.1 or LBU_RS04655

5. Folylpolyglutamate Synthetase (10Fthf) (FPGS7), EC 6.3.2.17
   10-Formyltetrahydrofolate + ATP + 4 L-glutamate -> 10-formyltetrahydrofolate-[Glu](5) + ADP + 3 H2O + H+ + phosphate  (cytoplasm)
   Genes: (LBU_RS03135 or LBU_RS00970) and (LBU_RS03135 or LBU_RS00970)

6. Methenyltetrahydrofolate Cyclohydrolase (MTHFC), EC 3.5.4.9
   H2O + 5,10-Methenyltetrahydrofolate <-> 10-Formyltetrahydrofolate + H+  (cytoplasm)
   Genes: WP_003619676.1 or LBU_RS04655 or (LBU_RS06505 and LBU_RS06505)

7. Glutamate formiminotransferase (EC 2.1.2.5) @ Glutamate formyltransferase (GLUFORT)
   5-Formiminotetrahydrofolate + L-glutamate <-> N-Formimidoyl-L-glutamate + H+ + 5,6,7,8-Tetrahydrofolate  (cytoplasm)
   Genes: LBU_RS06440 or WP_003618469.1

8. Glycine Cleavage System (GLYCL), EC 2.1.2.10
   Glycine + NAD+ + 5,6,7,8-Tetrahydrofolate -> CO2 + 5,10-Methylenetetrahydrofolate + NADH + Ammonium  (cytoplasm)
   Genes: LBU_RS06570 or WP_003618420.1

9. methylenetetrahydrofolate reductase NADPH2 (METFR), EC 1.5.1.20
   5-Methyltetrahydrofolate + NADP+ <-> 2 H+ + 5,10-Methylenetetrahydrofolate + NADPH  (cytoplasm)
   Genes: WP_014565060.1 or LBU_RS06055

10. Methylenetetrahydrofolate Dehydrogenase (NADP) (MTHFD), EC 1.5.1.5
   5,10-Methylenetetrahydrofolate + NADP+ <-> 5,10-Methenyltetrahydrofolate + NADPH  (cytoplasm)
   Genes: LBU_RS06505 and LBU_RS06505

11. aminomethyltransferase (FOMETR)
   5-formyltetrahydrofolate(2-) + H+ <-> H2O + 5,10-Methenyltetrahydrofolate  (cytoplasm)
   Genes: WP_003618420.1 or LBU_RS06570

12. rxn03005 (THFHL)
   N2-Formyl-N1-(5-phospho-D-ribosyl)glycinamide + 2 H+ + 5,6,7,8-Tetrahydrofolate <-> N1-(5-Phospho-D-ribosyl)glycinamide + H2O + 5,10-Methenyltetrahydrofolate  (cytoplasm)
   Genes: WP_003618420.1 or LBU_RS06570

13. alkaline phosphatase (Dihydroneopterin) (AKP1), EC 3.1.3.1
   7,8-dihydroneopterin 3-triphosphate(4-) + 3 H2O -> Dihydroneopterin + 2 H+ + 3 phosphate  (cytoplasm)
   Genes: WP_014564748.1

14. dihydroneopterin aldolase (DHNPA), EC 4.1.2.25
   Dihydroneopterin -> 2-Amino-4-hydroxy-6-hydroxymethyl-7,8-dihydropteridine + glycolaldehyde  (cytoplasm)
   Genes: 353496.3.217_7.peg

15. dihydropteroate synthase (DHPS), EC 2.5.1.15
   2-Amino-4-hydroxy-6-hydroxymethyl-7,8-dihydropteridine + 4-Aminobenzoate -> Dihydropteroate + H2O  (cytoplasm)
   Genes: LBU_RS00975 or WP_014564553.1

16. dihydrofolate synthase (DHFS), EC 6.3.2.12
   ATP + Dihydropteroate + L-glutamate -> ADP + 7,8-Dihydrofolate + H+ + phosphate  (cytoplasm)
   Genes: 353496.3.219_11_19.peg

17. dihydrofolate reductase (DHFOR2), EC 1.5.1.3
   7,8-Dihydrofolate + NADP+ <-> Folate + NADPH  (cytoplasm)
   Genes: LBU_RS03430 or WP_014564793.1

18. 2-amino-4-hydroxy-6-hydroxymethyldihydropteridine diphosphokinase (HPPK), EC 2.7.6.3
   2-Amino-4-hydroxy-6-hydroxymethyl-7,8-dihydropteridine + ATP -> 2-Amino-4-hydroxy-6-hydroxymethyl-7,8-dihydropteridine diphosphate + AMP + H+  (cytoplasm)
   Genes: 353496.3.218_1.peg

19. dihydropteroate synthase (FOLD3), EC 2.5.1.15
   2-Amino-4-hydroxy-6-hydroxymethyl-7,8-dihydropteridine diphosphate + 4-Aminobenzoate -> Dihydropteroate + Diphosphate  (cytoplasm)
   Genes: 353496.3.220.peg

20. Meso-diaminopimelate D-dehydrogenase (DAPMDH), EC 1.4.1.16
   meso-2,6-Diaminoheptanedioate + H2O + NADP+ <-> H+ + L-2-Amino-6-oxopimelate + NADPH + Ammonium  (cytoplasm)
   Genes: 353496.3.1190.peg

21. Dihydroneopterin triphosphate pyrophosphatase (DNTPPA), EC 3.6.1.-
   7,8-dihydroneopterin 3-triphosphate(4-) + H2O -> Dihydroneopterin monophosphate + H+ + Diphosphate  (cytoplasm)

22. Dihydroneopterin monophosphate dephosphorylase (DNMPPA), EC 3.6.1.-
   Dihydroneopterin monophosphate + H2O -> Dihydroneopterin + phosphate  (cytoplasm)

23. 5-Formethyltetrahydrofolate Cyclo-Ligase (FTHFCL), EC 6.3.3.2
   5-formyltetrahydrofolate(2-) + ATP -> ADP + 5,10-Methenyltetrahydrofolate + phosphate  (cytoplasm)
   Genes: LBU_RS06750 or WP_003620149.1

24. GTP 7, 8-8, 9-Dihydrolase (r0120), EC 3.5.4.16
   GTP + H2O -> Formamidopyrimidine nucleoside triphosphate  (cytoplasm)
   Genes: LBU_RS00965 or WP_014564907.1 or LBU_RS04805

25. Formamidopyrimidine Nucleoside Triphosphate 7, 8-8, 9-Dihydrolase (r0775), EC 3.5.4.16
   Formamidopyrimidine nucleoside triphosphate + H2O -> 2,5-Diaminopyrimidine nucleoside triphosphate + Formate + H+  (cytoplasm)
   Genes: LBU_RS00965 or WP_014564907.1 or LBU_RS04805

26. GTP 7, 8-8, 9-Dihydrolase (r0777), EC 3.5.4.16
   2,5-Diaminopyrimidine nucleoside triphosphate -> 2,5-Diamino-6-(5-triphosphoryl-3,4-trihydroxy-2-oxopentyl)- amino-4-oxopyrimidine  (cytoplasm)
   Genes: LBU_RS00965 or LBU_RS04805 or WP_014564907.1

27. 2-Amino-4-Hydroxy-6- (Erythro-1, 2, 3-Trihydroxypropyl) Dihydropteridine Triphosphate 7, 8-8, 9-Dihydrolase (r0708), EC 3.5.4.16
   7,8-dihydroneopterin 3-triphosphate(4-) + H2O -> 2,5-Diamino-6-(5-triphosphoryl-3,4-trihydroxy-2-oxopentyl)- amino-4-oxopyrimidine  (cytoplasm)
   Genes: LBU_RS00965 or WP_014564907.1 or LBU_RS04805